# Alanine, aspartate and glutamate metabolism - Halomonas sp. H5
KEGG pathway hphz00250
Organism: Halomonas sp. H5 (Prokaryotes > Bacteria > other Gammaproteobacteria > Halomonas)
Projected from a reference pathway through KEGG orthologs, so not all of it need apply to this organism.
Only part of this genome's gene assignments is listed here.
Class: Metabolism > Amino acid metabolism

Reactions:
- L-Glutamate <=> Ammonia + 2-Oxoglutarate. L-Glutamate + NADP+ + H2O <=> 2-Oxoglutarate + Ammonia + NADPH + H+ (R00248, EC 1.4.1.13). Catalysed by glutamate synthase (NADPH) large chain: gltB (ACQ1W9_17000); glutamate synthase (NADPH) small chain: ACQ1W9_16995.
- L-Glutamine + 2-Oxoglutarate => L-Glutamate. 2 L-Glutamate + NADP+ <=> L-Glutamine + 2-Oxoglutarate + NADPH + H+ (R00114, EC 1.4.1.13). Catalysed by glutamate synthase (NADPH) large chain: gltB; glutamate synthase (NADPH) small chain: ACQ1W9_16995.
- L-Glutamine => Ammonia + L-Glutamate. L-Glutamine + H2O <=> L-Glutamate + Ammonia (R00256, EC 6.3.5.5). Catalysed by carbamoyl-phosphate synthase large subunit: carB (ACQ1W9_01405); carbamoyl-phosphate synthase small subunit: carA (ACQ1W9_01400).
- L-Glutamine => Carbamoyl phosphate. 2 ATP + L-Glutamine + HCO3- + H2O <=> 2 ADP + Orthophosphate + L-Glutamate + Carbamoyl phosphate (R00575, EC 6.3.5.5). Catalysed by carbamoyl-phosphate synthase large subunit: carB; carbamoyl-phosphate synthase small subunit: carA.
- L-Glutamine => 5-Phosphoribosylamine. 5-Phosphoribosylamine + Diphosphate + L-Glutamate <=> L-Glutamine + 5-Phospho-alpha-D-ribose 1-diphosphate + H2O (R01072, EC 2.4.2.14). Catalysed by amidophosphoribosyltransferase: purF (ACQ1W9_08035).
- (S)-1-Pyrroline-5-carboxylate <=> L-Glutamate. (S)-1-Pyrroline-5-carboxylate + NAD+ + 2 H2O <=> L-Glutamate + NADH + H+ (R00707, EC 1.2.1.88). Catalysed by RHH-type transcriptional regulator, proline utilization regulon repressor / proline dehydrogenase / delta 1-pyrroline-5-carboxylate dehydrogenase: putA (ACQ1W9_05945), putA (ACQ1W9_16425).
- (S)-1-Pyrroline-5-carboxylate <=> L-Glutamate. (S)-1-Pyrroline-5-carboxylate + NADP+ + 2 H2O <=> L-Glutamate + NADPH + H+ (R00708, EC 1.2.1.88). Catalysed by RHH-type transcriptional regulator, proline utilization regulon repressor / proline dehydrogenase / delta 1-pyrroline-5-carboxylate dehydrogenase: putA.
- N6-(1,2-Dicarboxyethyl)-AMP => Fumarate. N6-(1,2-Dicarboxyethyl)-AMP <=> Fumarate + AMP (R01083, EC 4.3.2.2). Catalysed by adenylosuccinate lyase: purB (ACQ1W9_13570).
- L-Aspartate => N-(L-Arginino)succinate. ATP + L-Citrulline + L-Aspartate <=> AMP + Diphosphate + N-(L-Arginino)succinate (R01954, EC 6.3.4.5). Catalysed by argininosuccinate synthase: ACQ1W9_08785.
- N-(L-Arginino)succinate => Fumarate. N-(L-Arginino)succinate <=> Fumarate + L-Arginine (R01086, EC 4.3.2.1). Catalysed by argininosuccinate lyase: argH (ACQ1W9_00975).
